Phenylalanine metabolism in Enterococcus faecalis B2802
Subsystem of AGORA2 Enterococcus faecalis B2802, a genome-scale metabolic model of Enterococcus faecalis B2802, version 2.01. It holds 11 reactions and 14 genes.

1. 3-deoxy-D-arabino-heptulosonate 7-phosphate synthetase (DDPA), EC 4.1.2.15
   D-Erythrose 4-phosphate + H2O + Phosphoenolpyruvate → 2-Dehydro-3-deoxy-D-arabino-heptonate 7-phosphate + phosphate  (cytosol)
   Genes: unknown genes and SOM_RS10890

2. 3-dehydroquinate synthase (DHQS), EC 4.2.3.4
   2-Dehydro-3-deoxy-D-arabino-heptonate 7-phosphate → 3-Dehydroquinate + phosphate  (cytosol)
   Genes: SOM_RS10895

3. 3-dehydroquinate dehydratase, irreversible (DHQTi), EC 4.2.1.10
   3-Dehydroquinate → 3-Dehydroshikimate + H2O  (cytosol)
   Genes: SOM_RS11690

4. shikimate dehydrogenase (SHK3Dr), EC 1.1.1.25
   3-Dehydroshikimate + H+ + NADPH ⇌ NADP+ + Shikimate  (cytosol)
   Genes: SOM_RS10885

5. shikimate kinase (SHKK), EC 2.7.1.71
   ATP + Shikimate → ADP + H+ + Shikimate 5-phosphate  (cytosol)
   Genes: 1157390.3.1597_1.peg

6. 3-phosphoshikimate 1-carboxyvinyltransferase (PSCVT), EC 2.5.1.19
   Phosphoenolpyruvate + Shikimate 5-phosphate ⇌ 5-O-(1-Carboxyvinyl)-3-phosphoshikimate + phosphate  (cytosol)
   Genes: 1157390.3.1596.peg

7. chorismate synthase (CHORS), EC 4.2.3.5
   5-O-(1-Carboxyvinyl)-3-phosphoshikimate → chorismate + phosphate  (cytosol)
   Genes: 1157390.3.1594.peg

8. chorismate mutase (CHORM), EC 5.4.99.5
   chorismate → Prephenate  (cytosol)
   Genes: 1157390.3.1116_10.peg or 1157390.3.216_10.peg or 1157390.3.2905_10.peg

9. L-arogenate:2-oxoglutarate aminotransferase (LARGNAT), EC 2.6.1.57
   L-Arogenate + Oxaloacetate ⇌ L-aspartate + Prephenate  (cytosol)
   Genes: 1157390.3.132_21.peg or 1157390.3.2304_21.peg or 1157390.3.949_21.peg

10. prephenate dehydratase (PPNDH), EC 4.2.1.51
   H+ + Prephenate → CO2 + H2O + keto-phenylpyruvate  (cytosol)
   Genes: 1157390.3.1598_13.peg

11. Phenylalanine Transaminase (PHETA1), EC 2.6.1.1, 2.6.1.42, 2.6.1.5, 2.6.1.57, 2.6.1.58, 2.6.1.9
   2-Oxoglutarate + L-phenylalanine ⇌ L-glutamate + keto-phenylpyruvate  (cytosol)
   Genes: 1157390.3.132_21.peg or 1157390.3.2304_21.peg or 1157390.3.949_21.peg

Genes: 1157390.3.1116_10.peg, 1157390.3.216_10.peg, 1157390.3.2905_10.peg, 1157390.3.1594.peg, SOM_RS10890, SOM_RS10895, SOM_RS11690, 1157390.3.132_21.peg, 1157390.3.2304_21.peg, 1157390.3.949_21.peg, 1157390.3.1598_13.peg, 1157390.3.1596.peg, SOM_RS10885, 1157390.3.1597_1.peg